Organism: Homo sapiens
Category: Metabolic

## Description
A triglyceride (TG, triacylglycerol, TAG, or triacylglyceride) is an ester derived from glycerol and three fatty acids. Triglycerides are the main constituents of body fat in humans and other animals, as well as vegetable fat. They are also present in the blood to enable the bidirectional transference of adipose fat and blood glucose from the liver, and are a major component of human skin oils. (Wikipedia) De novo biosynthesis of triglycerides is also known as the phosphatidic acid pathway, and it is mainly associated with the liver and adipose tissue. All membrane-localized enzymes are coloured dark green in the image. First, dihydroxyacetone phosphate (or glycerone phosphate) from glycolysis is used by the cytosolic enzyme glycerol-3-phosphate dehydrogenase [NAD(+)] to synthesize sn-glycerol 3-phosphate. Second, the mitochondrial outer membrane enzyme glycerol-3-phosphate acyltransferase esterifies an acyl-group to the sn-1 position of sn-glycerol 3-phosphate to form 1-acyl-sn-glycerol 3-phosphate (lysophosphatidic acid or LPA). The next three steps are localized to the endoplasmic reticulum membrane. The enzyme 1-acyl-sn-glycerol-3-phosphate acyltransferase converts LPA into phosphatidic acid (1,2-diacyl-sn-glycerol 3-phosphate) by esterifying an acyl-group to the sn-2 position of the glycerol backbone. Next, magnesium-dependent phosphatidate phosphatase catalyzes the conversion of phosphatidic acid into diacylglycerol. Last, the enzyme diacylglycerol O-acyltransferase synthesizes triacylglycerol from diacylglycerol and a fatty acyl-CoA.

## Reactions and transport
1. NADH + Dihydroxyacetone phosphate + Hydrogen Ion => NAD + Glycerol 3-phosphate; catalysed by Glycerol-3-phosphate dehydrogenase [NAD(+)], cytoplasmic (GPD1)
2. Tetracosanoyl-CoA + Glycerol 3-phosphate => Coenzyme A + LPA(24:0/0:0); catalysed by Glycerol-3-phosphate acyltransferase 1, mitochondrial (GPAM)
3. LPA(24:0/0:0) + Docosadienoyl-CoA => Coenzyme A + PA(24:0/22:2(13Z,16Z)); catalysed by 1-acyl-sn-glycerol-3-phosphate acyltransferase alpha (AGPAT1)
4. Water + PA(24:0/22:2(13Z,16Z)) => DG(24:0/22:2(13Z,16Z)/0:0) + Phosphate; catalysed by Phosphatidate phosphatase LPIN1 (LPIN1)
5. DG(24:0/22:2(13Z,16Z)/0:0) + Palmitoleyl-CoA => Coenzyme A + TG(24:0/22:2(13Z,16Z)/16:1(9Z)); catalysed by Diacylglycerol O-acyltransferase 1 (DGAT1)

## Linked pathways
Glycolysis via Dihydroxyacetone phosphate

## Proteins
Glycerol-3-phosphate acyltransferase 1, mitochondrial (GPAM, Q9HCL2); Glycerol-3-phosphate dehydrogenase [NAD(+)], cytoplasmic (GPD1, P21695); 1-acyl-sn-glycerol-3-phosphate acyltransferase alpha (AGPAT1, Q99943); Diacylglycerol O-acyltransferase 1 (DGAT1, O75907); Phosphatidate phosphatase LPIN1 (LPIN1, Q14693)

## Metabolites
Coenzyme A; DG(24:0/22:2(13Z,16Z)/0:0); Dihydroxyacetone phosphate; Docosadienoyl-CoA; Glycerol 3-phosphate; Hydrogen Ion; LPA(24:0/0:0); NAD; NADH; PA(24:0/22:2(13Z,16Z)); Palmitoleyl-CoA; Phosphate; TG(24:0/22:2(13Z,16Z)/16:1(9Z)); Tetracosanoyl-CoA; Water

## References
PMID 18238778, PMID 21873652, PMID 16214399, PMID 8944226, PMID 24549054, PMID 7772607, PMID 14702039, PMID 17974005

Pathway: De Novo Triacylglycerol Biosynthesis TG(24:0/22:2(13Z,16Z)/16:1(9Z)) (SMP0020452, PW021327)